Lysine metabolism in Acinetobacter baumannii Canada BC1
Subsystem of AGORA2 Acinetobacter baumannii Canada BC1, a genome-scale metabolic model of Acinetobacter baumannii Canada BC1, version 2.01. It holds 11 reactions and 18 genes.

1. 4-hydroxy-tetrahydrodipicolinate synthase
   L-Aspartate 4-semialdehyde + Pyruvate ⇌ 4-hydroxy-tetrahydrodipicolinate + H2O + H+  (cytosol)
   Genes: 903924.3.3111.peg or 903924.3.554.peg or 903924.3.908.peg

2. 4-hydroxy-tetrahydrodipicolinate reductase
   4-hydroxy-tetrahydrodipicolinate + H+ + NADH ⇌ H2O + NAD+ + 2,3,4,5-Tetrahydrodipicolinate  (cytosol)
   Genes: 903924.3.886.peg

3. L,L-diaminopimelate aminotransferase, EC 2.6.1.83
   LL-2,6-Diaminoheptanedioate + 2-Oxoglutarate ⇌ L-glutamate + H2O + H+ + 2,3,4,5-Tetrahydrodipicolinate  (cytosol)
   Genes: 903924.3.520.peg or 903924.3.528.peg

4. Acetyl-L,L-diaminopimelate aminotransferase, EC 2.6.1.-
   2-Oxoglutarate + N6-Acetyl-LL-2,6-diaminoheptanedioate ⇌ N Acetyl L 2 amino 6 oxopimelate + L-glutamate  (cytosol)
   Genes: 903924.3.2674.peg or 903924.3.313.peg or 903924.3.3433.peg

5. succinyldiaminopimelate transaminase, EC 2.6.1.17
   2-Oxoglutarate + N-Succinyl-LL-2,6-diaminoheptanedioate ⇌ L-glutamate + N-Succinyl-2-L-amino-6-oxoheptanedioate  (cytosol)
   Genes: 903924.3.33_9.peg

6. tetrahydrodipicolinate succinylase, EC 2.3.1.117
   H2O + Succinyl-CoA + 2,3,4,5-Tetrahydrodipicolinate → CoA + N-Succinyl-2-L-amino-6-oxoheptanedioate  (cytosol)
   Genes: 903924.3.3417.peg

7. N-acetyl-L,L-diaminopimelate deacetylase, EC 3.5.1.47
   H2O + N6-Acetyl-LL-2,6-diaminoheptanedioate ⇌ LL-2,6-Diaminoheptanedioate + Acetate  (cytosol)
   Genes: 903924.3.3478_17.peg

8. diaminopimelate epimerase, EC 5.1.1.7
   LL-2,6-Diaminoheptanedioate ⇌ meso-2,6-Diaminoheptanedioate  (cytosol)
   Genes: ACINCANBC1_RS21810

9. diaminopimelate decarboxylase, EC 4.1.1.20
   meso-2,6-Diaminoheptanedioate + H+ → CO2 + L-lysine  (cytosol)
   Genes: 903924.3.1248_22.peg or 903924.3.1896_21.peg or 903924.3.3168_22.peg

10. Lysine 2,3-aminomutase (EC 5.4.3.2)
   L-lysine ⇌ (3S)-3,6-Diaminohexanoate  (cytosol)
   Genes: ACINCANBC1_RS20920

11. succinyl-diaminopimelate desuccinylase, EC 3.5.1.18
   H2O + N-Succinyl-LL-2,6-diaminoheptanedioate → LL-2,6-Diaminoheptanedioate + Succinate  (cytosol)
   Genes: 903924.3.1863.peg

Genes: 903924.3.520.peg, 903924.3.528.peg, 903924.3.886.peg, 903924.3.3111.peg, 903924.3.554.peg, 903924.3.908.peg, 903924.3.2674.peg, 903924.3.313.peg, 903924.3.3433.peg, 903924.3.3478_17.peg, 903924.3.1248_22.peg, 903924.3.1896_21.peg, 903924.3.3168_22.peg, ACINCANBC1_RS21810, ACINCANBC1_RS20920, 903924.3.1863.peg, 903924.3.33_9.peg, 903924.3.3417.peg